Reactions with no subsystem in Latilactobacillus sakei (part 2 of 2)
Subsystem of Lactobacillus sakei strain RI-409 (Tjmoutinho/Lactobacillus), a genome-scale metabolic model of Latilactobacillus sakei. It holds 259 reactions and 191 genes.

133. 8-methyl-decanoyl-ACP:malonyl-[acyl-carrier-protein] C-acyltransferase (decarboxylating) (rxn05371_c), EC 2.3.1.0
   Malonyl-acyl-carrierprotein- + 8-methyl-decanoyl-ACP -> CO2 + ACP + 10-methyl-3-oxo-dodecanoyl-ACP  (cytosol)
   Genes: 1599__SBML_DOT'SBML_DOT__peg_._1837 and 1599__SBML_DOT'SBML_DOT__peg_._1841

134. 10-methyl-3-oxo-dodecanoyl-ACP:NADP+ oxidoreductase (rxn05372_c), EC 1.1.1.0
   NADPH + H+ + 10-methyl-3-oxo-dodecanoyl-ACP -> NADP + 10-methyl-3-hydroxy-dodecanoyl-ACP  (cytosol)

135. 10-methyl-3-hydroxy-dodecanoyl-ACP hydro-lyase (rxn05373_c), EC 4.2.1.0
   10-methyl-3-hydroxy-dodecanoyl-ACP -> H2O + 10-methyl-trans-dodec-2-enoyl-ACP  (cytosol)

136. 10-methyl-trans-dodec-2-enoyl-ACP:NAD+ oxidoreductase (A-specific) (rxn05436_c), EC 1.3.1.0
   NADH + H+ + 10-methyl-trans-dodec-2-enoyl-ACP -> NAD + 10-methyl-dodecanoyl-ACP  (cytosol)
   Genes: 1599__SBML_DOT'SBML_DOT__peg_._1831

137. 10-methyl-dodecanoyl-ACP:malonyl-[acyl-carrier-protein] C-acyltransferase (decarboxylating) (rxn05375_c), EC 2.3.1.0
   Malonyl-acyl-carrierprotein- + 10-methyl-dodecanoyl-ACP -> CO2 + ACP + 12-methyl-3-oxo-tetra-decanoyl-ACP  (cytosol)
   Genes: 1599__SBML_DOT'SBML_DOT__peg_._1837 and 1599__SBML_DOT'SBML_DOT__peg_._1841

138. 12-methyl-3-oxo-tetra-decanoyl-ACP:NADP+ oxidoreductase (rxn05376_c), EC 1.1.1.0
   NADPH + H+ + 12-methyl-3-oxo-tetra-decanoyl-ACP -> NADP + 12-methyl-3-hydroxy-tetra-decanoyl-ACP  (cytosol)

139. 12-methyl-3-hydroxy-tetra-decanoyl-ACP hydro-lyase (rxn05377_c), EC 4.2.1.0
   12-methyl-3-hydroxy-tetra-decanoyl-ACP -> H2O + 12-methyl-trans-tetra-dec-2-enoyl-ACP  (cytosol)

140. 12-methyl-trans-tetra-dec-2-enoyl-ACP:NAD+ oxidoreductase (A-specific) (rxn05437_c), EC 1.3.1.0
   NADH + H+ + 12-methyl-trans-tetra-dec-2-enoyl-ACP -> NAD + 12-methyl-tetra-decanoyl-ACP  (cytosol)
   Genes: 1599__SBML_DOT'SBML_DOT__peg_._1831

141. 12-methyl-tetra-decanoyl-ACP:malonyl-[acyl-carrier-protein] C-acyltransferase (decarboxylating) (rxn05379_c), EC 2.3.1.0
   Malonyl-acyl-carrierprotein- + 12-methyl-tetra-decanoyl-ACP -> CO2 + ACP + 14-methyl-3-oxo-hexa-decanoyl-ACP  (cytosol)
   Genes: 1599__SBML_DOT'SBML_DOT__peg_._1837 and 1599__SBML_DOT'SBML_DOT__peg_._1841

142. 14-methyl-3-oxo-hexa-decanoyl-ACP:NADP+ oxidoreductase (rxn05380_c), EC 1.1.1.0
   NADPH + H+ + 14-methyl-3-oxo-hexa-decanoyl-ACP -> NADP + 14-methyl-3-hydroxy-hexa-decanoyl-ACP  (cytosol)

143. 14-methyl-3-hydroxy-hexa-decanoyl-ACP hydro-lyase (rxn05381_c), EC 4.2.1.0
   14-methyl-3-hydroxy-hexa-decanoyl-ACP -> H2O + 14-methyl-trans-hexa-dec-2-enoyl-ACP  (cytosol)

144. 14-methyl-trans-hexa-dec-2-enoyl-ACP:NAD+ oxidoreductase (A-specific) (rxn05438_c), EC 1.3.1.0
   NADH + H+ + 14-methyl-trans-hexa-dec-2-enoyl-ACP -> NAD + 14-methyl-hexa-decanoyl-ACP  (cytosol)
   Genes: 1599__SBML_DOT'SBML_DOT__peg_._1831

145. DNA replication (rxn13783_c)
   -> DNA replication  (cytosol)
   Genes: (1599__SBML_DOT'SBML_DOT__peg_._518 or 1599__SBML_DOT'SBML_DOT__peg_._919) and 1599__SBML_DOT'SBML_DOT__peg_._1310 and 1599__SBML_DOT'SBML_DOT__peg_._1320 and 1599__SBML_DOT'SBML_DOT__peg_._1321 and 1599__SBML_DOT'SBML_DOT__peg_._1329 and 1599__SBML_DOT'SBML_DOT__peg_._1450 and 1599__SBML_DOT'SBML_DOT__peg_._1942 and 1599__SBML_DOT'SBML_DOT__peg_._1962 and 1599__SBML_DOT'SBML_DOT__peg_._244 and 1599__SBML_DOT'SBML_DOT__peg_._293 and 1599__SBML_DOT'SBML_DOT__peg_._299 and 1599__SBML_DOT'SBML_DOT__peg_._415 and 1599__SBML_DOT'SBML_DOT__peg_._565 and 1599__SBML_DOT'SBML_DOT__peg_._577 and 1599__SBML_DOT'SBML_DOT__peg_._578 and 1599__SBML_DOT'SBML_DOT__peg_._912 and 1599__SBML_DOT'SBML_DOT__peg_._913 and 1599__SBML_DOT'SBML_DOT__peg_._916 and 1599__SBML_DOT'SBML_DOT__peg_._917

146. ATP:D-ribose-5-phosphate 1-phosphotransferase (rxn00771_c), EC 2.7.1.18
   ATP + H+ + ribose-5-phosphate <-> ADP + Ribose 1,5-bisphosphate  (cytosol)
   Genes: 1599__SBML_DOT'SBML_DOT__peg_._39

147. isopentadecanoyl-lipoteichoic acid synthesis (n=24), linked, glucose substituted (rxn10304_c), EC 2.4.1.52
   24 UDP-glucose + Isopentadecanoyllipoteichoic acid (n=24), linked, unsubstituted <-> 24 UDP + Isopentadecanoyllipoteichoic acid (n=24), linked, glucose substituted  (cytosol)
   Genes: 1599__SBML_DOT'SBML_DOT__peg_._957

148. isohexadecanoyl-phosphatidate cytidylyltransferase (rxn10225_c), EC 2.7.7.41
   CTP + 1,2-diisohexadecanoyl-sn-glycerol 3-phosphate <-> PPi + H+ + CDP-1,2-diisohexadecanoylglycerol  (cytosol)
   Genes: 1599__SBML_DOT'SBML_DOT__peg_._1559

149. rxn03463 (rxn03463_c), EC 2.4.99.8
   CMP-N-acetylneuraminate + GT1a <-> CMP + H+ + GQ1  (cytosol)
   Genes: 1599__SBML_DOT'SBML_DOT__peg_._1971

150. Acylneuraminyl hydrolase (rxn03465_c), EC 3.2.1.18
   Neu5Ac + GT1b <-> H2O + GQ1  (cytosol)
   Genes: 1599__SBML_DOT'SBML_DOT__peg_._64

151. Lactose galactohydrolase (rxn00816_c), EC 3.2.1.108, 3.2.1.23
   H2O + LACT <-> D-Glucose + Galactose  (cytosol)
   Genes: 1599__SBML_DOT'SBML_DOT__peg_._710 or (1599__SBML_DOT'SBML_DOT__peg_._711 or 1599__SBML_DOT'SBML_DOT__peg_._712)

152. D-Glucose-1-phosphate:D-glucose-1-phosphate 6-phosphotransferase (rxn00013_c), EC 2.7.1.41
   2 H+ + 2 Glucose-1-phosphate <-> D-Glucose + D-glucose-1,6-biphosphate  (cytosol)
   Genes: 1599__SBML_DOT'SBML_DOT__peg_._90

153. D-glucose aldose-ketose-isomerase (rxn00223_c), EC 5.3.1.5
   D-Glucose <-> D-Fructose  (cytosol)
   Genes: 1599__SBML_DOT'SBML_DOT__peg_._1792 or 1599__SBML_DOT'SBML_DOT__peg_._616

154. ATP:D-fructose 6-phosphotransferase (rxn00547_c), EC 2.7.1.1, 2.7.1.4
   ATP + D-Fructose <-> ADP + H+ + D-fructose-6-phosphate  (cytosol)
   Genes: 1599__SBML_DOT'SBML_DOT__peg_._870

155. ITP:D-fructose-6-phosphate 1-phosphotransferase (rxn00557_c), EC 2.7.1.11
   ITP + D-fructose-6-phosphate <-> H+ + IDP + D-fructose-1,6-bisphosphate  (cytosol)
   Genes: 1599__SBML_DOT'SBML_DOT__peg_._1178

156. UTP:D-fructose-6-phosphate 1-phosphotransferase (rxn00556_c), EC 2.7.1.11
   UTP + D-fructose-6-phosphate <-> UDP + H+ + D-fructose-1,6-bisphosphate  (cytosol)
   Genes: 1599__SBML_DOT'SBML_DOT__peg_._1178

157. ADP:D-fructose-6-phosphate 1-phosphotransferase (rxn04043_c), EC 2.7.1.146
   ADP + D-fructose-6-phosphate <-> AMP + 2 H+ + D-fructose-1,6-bisphosphate  (cytosol)
   Genes: 1599__SBML_DOT'SBML_DOT__peg_._1115

158. CTP:D-fructose-6-phosphate 1-phosphotransferase (rxn00554_c), EC 2.7.1.11
   CTP + D-fructose-6-phosphate <-> H+ + CDP + D-fructose-1,6-bisphosphate  (cytosol)
   Genes: 1599__SBML_DOT'SBML_DOT__peg_._1178

159. D-mannose-6-phosphate aldose-ketose-isomerase (rxn00559_c), EC 5.3.1.8
   D-mannose-6-phosphate <-> D-fructose-6-phosphate  (cytosol)
   Genes: 1599__SBML_DOT'SBML_DOT__peg_._47

160. D-glucose-6-phosphate aldose-ketose-isomerase (rxn00558_c), EC 5.3.1.9
   D-glucose-6-phosphate <-> D-fructose-6-phosphate  (cytosol)
   Genes: 1599__SBML_DOT'SBML_DOT__peg_._1792 or 1599__SBML_DOT'SBML_DOT__peg_._616

161. beta-glucosidase (methyl-alpha-D-glucoside) (rxn09978_c), EC 3.2.1.21
   H2O + alpha-Methyl-D-glucoside <-> D-Glucose + Methanol  (cytosol)
   Genes: 1599__SBML_DOT'SBML_DOT__peg_._64

162. beta-glucosidase (rxn09979_c), EC 3.2.1.21
   H2O + beta-Methylglucoside <-> D-Glucose + Methanol  (cytosol)
   Genes: 1599__SBML_DOT'SBML_DOT__peg_._64

163. ATP:nucleoside-phosphate phosphotransferase (rxn05814_c), EC 2.7.4.4
   ATP + Nucleoside phosphate <-> ADP + NDP  (cytosol)
   Genes: 1599__SBML_DOT'SBML_DOT__peg_._1965

164. myristoyl-lipoteichoic acid synthesis (n=24), unlinked, D-alanine substituted (rxn10317_c)
   24 ATP + 24 D-Alanine + Myristoyllipoteichoic acid (n=24), linked, unsubstituted -> 24 PPi + 24 AMP + 50 H+ + Myristoyllipoteichoic acid (n=24), linked, D-alanine substituted  (cytosol)
   Genes: 1599__SBML_DOT'SBML_DOT__peg_._1348

165. CDP-diacylglycerol synthetase (n-C14:1) (rxn08308_c), EC 2.7.7.41
   CTP + 1,2-ditetradec-7-enoyl-sn-glycerol 3-phosphate <-> PPi + H+ + CDP-1,2-ditetradec-7-enoylglycerol  (cytosol)
   Genes: 1599__SBML_DOT'SBML_DOT__peg_._1559

166. quinone reductase (rxn08976_c), EC 1.6.5.2, 1.6.5.3
   NADH + H+ + 2-Demethylmenaquinone 8 -> NAD + 2-Demethylmenaquinol 8  (cytosol)
   Genes: 1599__SBML_DOT'SBML_DOT__peg_._9

167. ATP:sedoheptulose 1-phosphotransferase (rxn02703_c), EC 2.7.1.3
   ATP + Volemulose <-> ADP + Sedoheptulose 1-phosphate  (cytosol)
   Genes: 1599__SBML_DOT'SBML_DOT__peg_._538

168. reduced-riboflavin:NAD+ oxidoreductase (rxn08521_c), EC 1.5.1.30, 1.5.1.41
   NADH + 2 H+ + Riboflavin <-> NAD + Reduced riboflavin  (cytosol)
   Genes: 1599__SBML_DOT'SBML_DOT__peg_._1974

169. 2-Acetolactate carboxy-lyase (rxn02113_c), EC 4.1.1.5
   H+ + ALCTT -> CO2 + ACTN  (cytosol)
   Genes: 1599__SBML_DOT'SBML_DOT__peg_._572

170. NAD kinase (dTTP) (rxn10060_c), EC 2.7.1.23
   NAD + TTP <-> NADP + H+ + dTDP  (cytosol)
   Genes: 1599__SBML_DOT'SBML_DOT__peg_._130

171. methionyl aminopeptidase (rxn12638_c)
   H2O + gly-pro-L -> Glycine + L-Proline  (cytosol)
   Genes: 1599__SBML_DOT'SBML_DOT__peg_._208

172. isotetradecanoyl-phosphatidate cytidylyltransferase (rxn10222_c), EC 2.7.7.41
   CTP + 1,2-diisotetradecanoyl-sn-glycerol 3-phosphate <-> PPi + H+ + CDP-1,2-diisotetradecanoylglycerol  (cytosol)
   Genes: 1599__SBML_DOT'SBML_DOT__peg_._1559

173. lactate oxidation (rxn08792_c), EC 1.1.2.3
   L-Lactate + Ubiquinone-8 -> Pyruvate + Ubiquinol-8  (cytosol)
   Genes: 1599__SBML_DOT'SBML_DOT__peg_._1150 or 1599__SBML_DOT'SBML_DOT__peg_._1470

174. 2-Acetolactate pyruvate-lyase (carboxylating) (rxn02185_c), EC 2.2.1.6
   TPP + ALCTT <-> Pyruvate + 2-Hydroxyethyl-ThPP  (cytosol)
   Genes: 1599__SBML_DOT'SBML_DOT__peg_._571

175. Biuret amidohydrolase (rxn03848_c), EC 3.5.1.84
   H2O + H+ + Biuret <-> CO2 + NH3 + Urea  (cytosol)
   Genes: 1599__SBML_DOT'SBML_DOT__peg_._184 or 1599__SBML_DOT'SBML_DOT__peg_._396

176. isopentadecanoyl-lipoteichoic acid synthesis (n=24), unlinked, D-alanine substituted (rxn10322_c)
   24 ATP + 24 D-Alanine + Isopentadecanoyllipoteichoic acid (n=24), linked, unsubstituted -> 24 PPi + 24 AMP + 48 H+ + Isopentadecanoyllipoteichoic acid (n=24), linked, D-alanine substituted  (cytosol)
   Genes: 1599__SBML_DOT'SBML_DOT__peg_._1348

177. 14-methyl-trans-pentadec-2-enoyl-ACP:NAD+ oxidoreductase (A-specific) (rxn05450_c), EC 1.3.1.0
   NADH + H+ + 14-methyl-trans-pentadec-2-enoyl-ACP -> NAD + 14-methyl-pentadecanoyl-ACP  (cytosol)
   Genes: 1599__SBML_DOT'SBML_DOT__peg_._1831

178. Undecaprenyl-diphospho-N-acetylmuramoyl-(N-acetylglucosamine)- (rxn03406_c), EC 6.3.1.2
   ATP + NH3 + Undecaprenyl-diphospho-N-acetylmuramoyl-(N-acetylglucosamine)-L-alanyl-D-glutamyl-L-lysyl-D-alanyl-D-alanine -> ADP + Phosphate + H+ + Undecaprenyl-diphospho-N-acetylmuramoyl-(N-acetylglucosamine)-L-alanyl-D-glutaminyl-L-lysyl-D-alanyl-D-alanine  (cytosol)
   Genes: 1599__SBML_DOT'SBML_DOT__peg_._1370

179. 10-methyl-trans-undec-2-enoyl-ACP:NAD+ oxidoreductase (A-specific) (rxn05448_c), EC 1.3.1.0
   NADH + H+ + 10-methyl-trans-undec-2-enoyl-ACP -> NAD + 10-methyl-undecanoyl-ACP  (cytosol)
   Genes: 1599__SBML_DOT'SBML_DOT__peg_._1831

180. 10-methyl-undecanoyl-ACP:malonyl-[acyl-carrier-protein] C-acyltransferase (decarboxylating) (rxn05425_c), EC 2.3.1.0
   Malonyl-acyl-carrierprotein- + 10-methyl-undecanoyl-ACP -> CO2 + ACP + 12-methyl-3-oxo-tridecanoyl-ACP  (cytosol)
   Genes: 1599__SBML_DOT'SBML_DOT__peg_._1837 and 1599__SBML_DOT'SBML_DOT__peg_._1841

181. 6-methyl-trans-hept-2-enoyl-ACP:NAD+ oxidoreductase (A-specific) (rxn05446_c), EC 1.3.1.0
   NADH + H+ + 6-methyl-trans-hept-2-enoyl-ACP -> NAD + 6-methyl-heptanoyl-ACP  (cytosol)
   Genes: 1599__SBML_DOT'SBML_DOT__peg_._1831

182. 6-methyl-heptanoyl-ACP:malonyl-[acyl-carrier-protein] C-acyltransferase (decarboxylating) (rxn05417_c), EC 2.3.1.0
   Malonyl-acyl-carrierprotein- + 6-methyl-heptanoyl-ACP -> CO2 + ACP + 8-methyl-3-oxo-nonanoyl-ACP  (cytosol)
   Genes: 1599__SBML_DOT'SBML_DOT__peg_._1837 and 1599__SBML_DOT'SBML_DOT__peg_._1841

183. guanylate kinase (GMP:dATP) (rxn09562_c)
   H+ + dATP + GMP <-> GDP + dADP  (cytosol)
   Genes: 1599__SBML_DOT'SBML_DOT__peg_._1965

184. rxn03282 (rxn03282_c), EC 1.1.1.1
   NAD + 5beta-Cholestane-3alpha,7alpha,26-triol <-> NADH + H+ + 3alpha,7alpha-Dihydroxy-5beta-cholestan-26-al  (cytosol)
   Genes: 1599__SBML_DOT'SBML_DOT__peg_._1224 or 1599__SBML_DOT'SBML_DOT__peg_._257 or 1599__SBML_DOT'SBML_DOT__peg_._339 or 1599__SBML_DOT'SBML_DOT__peg_._719

185. RNA transcription (rxn13784_c)
   -> RNA transcription  (cytosol)
   Genes: 1599__SBML_DOT'SBML_DOT__peg_._1621 and 1599__SBML_DOT'SBML_DOT__peg_._1622 and 1599__SBML_DOT'SBML_DOT__peg_._1655 and 1599__SBML_DOT'SBML_DOT__peg_._1723 and 1599__SBML_DOT'SBML_DOT__peg_._1943 and 1599__SBML_DOT'SBML_DOT__peg_._644 and 1599__SBML_DOT'SBML_DOT__peg_._645 and 1599__SBML_DOT'SBML_DOT__peg_._845 and 1599__SBML_DOT'SBML_DOT__peg_._910

186. CDP-diacylglycerol synthetase (n-C12:0) (rxn08306_c), EC 2.7.7.41
   CTP + 1,2-didodecanoyl-sn-glycerol 3-phosphate <-> PPi + H+ + CDP-1,2-didodecanoylglycerol  (cytosol)
   Genes: 1599__SBML_DOT'SBML_DOT__peg_._1559

187. isotetradecanoyl-lipoteichoic acid synthesis (n=24), unlinked, D-alanine substituted (rxn10321_c)
   24 ATP + 24 D-Alanine + Isotetradecanoyllipoteichoic acid (n=24), linked, unsubstituted -> 24 PPi + 24 AMP + 48 H+ + Isotetradecanoyllipoteichoic acid (n=24), linked, D-alanine substituted  (cytosol)
   Genes: 1599__SBML_DOT'SBML_DOT__peg_._1348

188. aminopeptidase (rxn12643_c), EC 3.4.13.18
   H2O + Ala-Leu -> L-Alanine + L-Leucine  (cytosol)
   Genes: 1599__SBML_DOT'SBML_DOT__peg_._208

189. Secondary_alcohol:NAD+ oxidoreductase (rxn05872_c), EC 1.1.1.1
   NAD + Secondary alcohol <-> NADH + H+ + Ketone  (cytosol)
   Genes: 1599__SBML_DOT'SBML_DOT__peg_._1224 or 1599__SBML_DOT'SBML_DOT__peg_._257 or 1599__SBML_DOT'SBML_DOT__peg_._339 or 1599__SBML_DOT'SBML_DOT__peg_._719

190. myristoyl-lipoteichoic acid synthesis (n=24), linked, glucose substituted (rxn10299_c), EC 2.4.1.52
   24 UDP-glucose + Myristoyllipoteichoic acid (n=24), linked, unsubstituted <-> 24 UDP + Myristoyllipoteichoic acid (n=24), linked, glucose substituted  (cytosol)
   Genes: 1599__SBML_DOT'SBML_DOT__peg_._957

191. Protein biosynthesis (rxn13782_c)
   -> Protein biosynthesis  (cytosol)
   Genes: (1599__SBML_DOT'SBML_DOT__peg_._1102 or 1599__SBML_DOT'SBML_DOT__peg_._1425) and (1599__SBML_DOT'SBML_DOT__peg_._1382 or 1599__SBML_DOT'SBML_DOT__peg_._747) and (1599__SBML_DOT'SBML_DOT__peg_._1606 or 1599__SBML_DOT'SBML_DOT__peg_._1643) and 1599__SBML_DOT'SBML_DOT__peg_._108 and 1599__SBML_DOT'SBML_DOT__peg_._1181 and 1599__SBML_DOT'SBML_DOT__peg_._123 and 1599__SBML_DOT'SBML_DOT__peg_._1334 and 1599__SBML_DOT'SBML_DOT__peg_._1360 and 1599__SBML_DOT'SBML_DOT__peg_._1426 and 1599__SBML_DOT'SBML_DOT__peg_._1445 and 1599__SBML_DOT'SBML_DOT__peg_._1446 and 1599__SBML_DOT'SBML_DOT__peg_._1449 and 1599__SBML_DOT'SBML_DOT__peg_._1452 and 1599__SBML_DOT'SBML_DOT__peg_._1477 and 1599__SBML_DOT'SBML_DOT__peg_._1482 and 1599__SBML_DOT'SBML_DOT__peg_._1496 and 1599__SBML_DOT'SBML_DOT__peg_._1497 and 1599__SBML_DOT'SBML_DOT__peg_._1553 and 1599__SBML_DOT'SBML_DOT__peg_._1625 and 1599__SBML_DOT'SBML_DOT__peg_._1626 and 1599__SBML_DOT'SBML_DOT__peg_._1629 and 1599__SBML_DOT'SBML_DOT__peg_._1630 and 1599__SBML_DOT'SBML_DOT__peg_._1631 and 1599__SBML_DOT'SBML_DOT__peg_._1632 and 1599__SBML_DOT'SBML_DOT__peg_._1633 and 1599__SBML_DOT'SBML_DOT__peg_._1634 and 1599__SBML_DOT'SBML_DOT__peg_._1635 and 1599__SBML_DOT'SBML_DOT__peg_._1636 and 1599__SBML_DOT'SBML_DOT__peg_._1637 and 1599__SBML_DOT'SBML_DOT__peg_._1638 and 1599__SBML_DOT'SBML_DOT__peg_._1639 and 1599__SBML_DOT'SBML_DOT__peg_._1640 and 1599__SBML_DOT'SBML_DOT__peg_._1641 and 1599__SBML_DOT'SBML_DOT__peg_._1642 and 1599__SBML_DOT'SBML_DOT__peg_._1644 and 1599__SBML_DOT'SBML_DOT__peg_._1645 and 1599__SBML_DOT'SBML_DOT__peg_._1646 and 1599__SBML_DOT'SBML_DOT__peg_._1647 and 1599__SBML_DOT'SBML_DOT__peg_._1648 and 1599__SBML_DOT'SBML_DOT__peg_._1649 and 1599__SBML_DOT'SBML_DOT__peg_._1653 and 1599__SBML_DOT'SBML_DOT__peg_._1654 and 1599__SBML_DOT'SBML_DOT__peg_._1656 and 1599__SBML_DOT'SBML_DOT__peg_._1884 and 1599__SBML_DOT'SBML_DOT__peg_._1897 and 1599__SBML_DOT'SBML_DOT__peg_._1931 and 1599__SBML_DOT'SBML_DOT__peg_._1935 and 1599__SBML_DOT'SBML_DOT__peg_._1954 and 1599__SBML_DOT'SBML_DOT__peg_._1961 and 1599__SBML_DOT'SBML_DOT__peg_._1978 and 1599__SBML_DOT'SBML_DOT__peg_._1980 and 1599__SBML_DOT'SBML_DOT__peg_._238 and 1599__SBML_DOT'SBML_DOT__peg_._239 and 1599__SBML_DOT'SBML_DOT__peg_._240 and 1599__SBML_DOT'SBML_DOT__peg_._308 and 1599__SBML_DOT'SBML_DOT__peg_._328 and 1599__SBML_DOT'SBML_DOT__peg_._416 and 1599__SBML_DOT'SBML_DOT__peg_._417 and 1599__SBML_DOT'SBML_DOT__peg_._742 and 1599__SBML_DOT'SBML_DOT__peg_._753 and 1599__SBML_DOT'SBML_DOT__peg_._757 and 1599__SBML_DOT'SBML_DOT__peg_._766 and 1599__SBML_DOT'SBML_DOT__peg_._806 and 1599__SBML_DOT'SBML_DOT__peg_._811 and 1599__SBML_DOT'SBML_DOT__peg_._825 and 1599__SBML_DOT'SBML_DOT__peg_._826 and 1599__SBML_DOT'SBML_DOT__peg_._834 and 1599__SBML_DOT'SBML_DOT__peg_._841 and 1599__SBML_DOT'SBML_DOT__peg_._842 and 1599__SBML_DOT'SBML_DOT__peg_._89 and 1599__SBML_DOT'SBML_DOT__peg_._911 and 1599__SBML_DOT'SBML_DOT__peg_._918 and 1599__SBML_DOT'SBML_DOT__peg_._920 and 1599__SBML_DOT'SBML_DOT__peg_._922

192. CDP-diacylglycerol synthetase (n-C16:1) (rxn08310_c), EC 2.7.7.41
   CTP + 1,2-dihexadec-9-enoyl-sn-glycerol 3-phosphate <-> PPi + H+ + CDP-1,2-dihexadec-9-enoylglycerol  (cytosol)
   Genes: 1599__SBML_DOT'SBML_DOT__peg_._1559

193. rxn06752 (rxn06752_c), EC 3.2.1.18
   H2O + GM2 <-> Neu5Ac + GA2  (cytosol)
   Genes: 1599__SBML_DOT'SBML_DOT__peg_._64

194. rxn06394 (rxn06394_c), EC 3.2.1.18
   Neu5Ac + LacCer <-> H2O + GM3  (cytosol)
   Genes: 1599__SBML_DOT'SBML_DOT__peg_._64

195. rxn03467 (rxn03467_c), EC 3.2.1.18
   H2O + GT1b <-> Neu5Ac + GD1b  (cytosol)
   Genes: 1599__SBML_DOT'SBML_DOT__peg_._64

196. rxn06760 (rxn06760_c), EC 3.2.1.18
   Neu5Ac + GM1 <-> H2O + GD1a  (cytosol)
   Genes: 1599__SBML_DOT'SBML_DOT__peg_._64

197. rxn03185 (rxn03185_c), EC 2.4.99.8
   CMP-N-acetylneuraminate + GD1a <-> CMP + H+ + GT1b  (cytosol)
   Genes: 1599__SBML_DOT'SBML_DOT__peg_._1971

198. rxn06759 (rxn06759_c), EC 2.4.99.8
   CMP-N-acetylneuraminate + GM1 <-> CMP + H+ + GD1b  (cytosol)
   Genes: 1599__SBML_DOT'SBML_DOT__peg_._1971

199. anteisopentadecanoyl-phosphatidate cytidylyltransferase (rxn10224_c), EC 2.7.7.41
   CTP + 1,2-dianteisopentadecanoyl-sn-glycerol 3-phosphate <-> PPi + H+ + CDP-1,2-dianteisopentadecanoylglycerol  (cytosol)
   Genes: 1599__SBML_DOT'SBML_DOT__peg_._1559

200. palmitoyl-lipoteichoic acid synthesis (n=24), unlinked, D-alanine substituted (rxn10316_c)
   24 ATP + 24 D-Alanine + Palmitoyllipoteichoic acid (n=24), linked, unsubstituted -> 24 PPi + 24 AMP + 48 H+ + Palmitoyllipoteichoic acid (n=24), linked, D-alanine substituted  (cytosol)
   Genes: 1599__SBML_DOT'SBML_DOT__peg_._1348

201. isohexadecanoyl-lipoteichoic acid synthesis (n=24), unlinked, D-alanine substituted (rxn10324_c)
   24 ATP + 24 D-Alanine + Isohexadecanoyllipoteichoic acid (n=24), linked, unsubstituted -> 24 PPi + 24 AMP + 48 H+ + Isohexadecanoyllipoteichoic acid (n=24), linked, D-alanine substituted  (cytosol)
   Genes: 1599__SBML_DOT'SBML_DOT__peg_._1348

202. anteisopentadecanoyl-lipoteichoic acid synthesis (n=24), linked, glucose substituted (rxn10305_c), EC 2.4.1.52
   24 UDP-glucose + Anteisopentadecanoyllipoteichoic acid (n=24), linked, unsubstituted <-> 24 UDP + Anteisopentadecanoyllipoteichoic acid (n=24), linked, glucose substituted  (cytosol)
   Genes: 1599__SBML_DOT'SBML_DOT__peg_._957

203. UDPglucosamine 4-epimerase (rxn02737_c), EC 5.1.3.16
   UDP-glucosamine <-> UDP-galactosamine  (cytosol)
   Genes: 1599__SBML_DOT'SBML_DOT__peg_._1541 or 1599__SBML_DOT'SBML_DOT__peg_._1888

204. Arbutin 6-phosphate glucohydrolase (rxn08025_c), EC 3.2.1.86
   H2O + Arbutin-6P <-> D-glucose-6-phosphate + Quinol  (cytosol)
   Genes: 1599__SBML_DOT'SBML_DOT__peg_._1134 or 1599__SBML_DOT'SBML_DOT__peg_._224 or 1599__SBML_DOT'SBML_DOT__peg_._65 or 1599__SBML_DOT'SBML_DOT__peg_._66

205. 6-phospho-beta-glucosidase (rxn09992_c)
   H2O + Salicin-6P -> D-glucose-6-phosphate + Saligenin  (cytosol)
   Genes: 1599__SBML_DOT'SBML_DOT__peg_._1134 or 1599__SBML_DOT'SBML_DOT__peg_._224 or 1599__SBML_DOT'SBML_DOT__peg_._65 or 1599__SBML_DOT'SBML_DOT__peg_._66

206. citrate oxaloacetate-lyase (forming acetate from the pro-S carboxymethyl group of citrate) (rxn00265_c), EC 4.1.3.6
   Citrate <-> Acetate + Oxaloacetate  (cytosol)
   Genes: 1599__SBML_DOT'SBML_DOT__peg_._1752 or 1599__SBML_DOT'SBML_DOT__peg_._1753 or 1599__SBML_DOT'SBML_DOT__peg_._1751

207. ATP:erythritol 4-phosphotransferase (rxn01754_c), EC 2.7.1.27
   ATP + Phycite <-> ADP + D-Erythritol 4-phosphate  (cytosol)
   Genes: 1599__SBML_DOT'SBML_DOT__peg_._2000

208. 3-Oxooctodecanoyl-ACP:malonyl-[acyl-carrier-protein] C-acyltransferase (decarboxylating) (rxn05460_c), EC 2.3.1.0
   hexadecanoyl-acp + Malonyl-acyl-carrierprotein- -> CO2 + ACP + 3-Oxooctodecanoyl-ACP  (cytosol)
   Genes: 1599__SBML_DOT'SBML_DOT__peg_._1837 and 1599__SBML_DOT'SBML_DOT__peg_._1841

209. rxn04132 (rxn04132_c)
   H2O + 5-Hydroxyisourate -> CO2 + H+ + (R)-Allantoin  (cytosol)

210. anteisopentadecanoyl-lipoteichoic acid synthesis (n=24), unlinked, D-alanine substituted (rxn10323_c)
   24 ATP + 24 D-Alanine + Anteisopentadecanoyllipoteichoic acid (n=24), linked, unsubstituted -> 24 PPi + 24 AMP + 47 H+ + Anteisopentadecanoyllipoteichoic acid (n=24), linked, D-alanine substituted  (cytosol)
   Genes: 1599__SBML_DOT'SBML_DOT__peg_._1348

211. ATP:protein-L-histidine N(pi)-phosphotransferase (rxn06197_c), EC 2.7.13.1
   ATP + Protein histidine <-> ADP + H+ + Protein N-pros-phosphohistidine  (cytosol)
   Genes: 1599__SBML_DOT'SBML_DOT__peg_._1119 or 1599__SBML_DOT'SBML_DOT__peg_._1524 or 1599__SBML_DOT'SBML_DOT__peg_._756

212. isotetradecanoyl-lipoteichoic acid synthesis (n=24), linked, glucose substituted (rxn10303_c), EC 2.4.1.52
   24 UDP-glucose + Isotetradecanoyllipoteichoic acid (n=24), linked, unsubstituted <-> 24 UDP + Isotetradecanoyllipoteichoic acid (n=24), linked, glucose substituted  (cytosol)
   Genes: 1599__SBML_DOT'SBML_DOT__peg_._957

213. CDP-diacylglycerol synthetase (n-C18:1) (rxn08312_c), EC 2.7.7.41
   CTP + 1,2-dioctadec-11-enoyl-sn-glycerol 3-phosphate <-> PPi + H+ + CDP-1,2-dioctadec-11-enoylglycerol  (cytosol)
   Genes: 1599__SBML_DOT'SBML_DOT__peg_._1559

214. rxn06750 (rxn06750_c), EC 2.4.99.8
   CMP-N-acetylneuraminate + GM2 <-> CMP + H+ + GD2  (cytosol)
   Genes: 1599__SBML_DOT'SBML_DOT__peg_._1971

215. CDP-diacylglycerol synthetase (n-C16:0) (rxn08309_c), EC 2.7.7.41
   CTP + 1,2-dihexadecanoyl-sn-glycerol 3-phosphate <-> PPi + H+ + CDP-1,2-dihexadecanoylglycerol  (cytosol)
   Genes: 1599__SBML_DOT'SBML_DOT__peg_._1559

216. 4-methyl-trans-pent-2-enoyl-ACP:NAD+ oxidoreductase (A-specific) (rxn05445_c), EC 1.3.1.0
   NADH + H+ + 4-methyl-trans-pent-2-enoyl-ACP -> NAD + 4-methyl-pentanoyl-ACP  (cytosol)
   Genes: 1599__SBML_DOT'SBML_DOT__peg_._1831

217. 4-methyl-pentanoyl-ACP:malonyl-[acyl-carrier-protein] C-acyltransferase (decarboxylating) (rxn05413_c), EC 2.3.1.0
   Malonyl-acyl-carrierprotein- + 4-methyl-pentanoyl-ACP -> CO2 + ACP + 6-methyl-3-oxo-heptanoyl-ACP  (cytosol)
   Genes: 1599__SBML_DOT'SBML_DOT__peg_._1837 and 1599__SBML_DOT'SBML_DOT__peg_._1841

218. 12-methyl-trans-tridec-2-enoyl-ACP:NAD+ oxidoreductase (A-specific) (rxn05449_c), EC 1.3.1.0
   NADH + H+ + 12-methyl-trans-tridec-2-enoyl-ACP -> NAD + 12-methyl-tridecanoyl-ACP  (cytosol)
   Genes: 1599__SBML_DOT'SBML_DOT__peg_._1831

219. 12-methyl-tridecanoyl-ACP:malonyl-[acyl-carrier-protein] C-acyltransferase (decarboxylating) (rxn05429_c), EC 2.3.1.0
   Malonyl-acyl-carrierprotein- + 12-methyl-tridecanoyl-ACP -> CO2 + ACP + 14-methyl-3-oxo-pentadecanoyl-ACP  (cytosol)
   Genes: 1599__SBML_DOT'SBML_DOT__peg_._1837 and 1599__SBML_DOT'SBML_DOT__peg_._1841

220. [Protein]-L-serine epimerase (rxn06870_c), EC 5.1.1.16
   Protein serine <-> [Protein]-D-serine  (cytosol)
   Genes: 1599__SBML_DOT'SBML_DOT__peg_._1341

221. ADP:D-ribose-5-phosphate adenylyltransferase (rxn00773_c), EC 2.7.7.35
   ADP + ribose-5-phosphate <-> Phosphate + ADPribose  (cytosol)
   Genes: 1599__SBML_DOT'SBML_DOT__peg_._191 or 1599__SBML_DOT'SBML_DOT__peg_._958

222. CMP-N-acetylneuraminate:alpha-N-acetylneuraminyl-2,3-beta-D-galactoside alpha-2,8-N-acetylneuraminyltransferase (rxn06728_c), EC 2.4.99.8
   CMP-N-acetylneuraminate + alpha-N-Acetylneuraminyl-2,3-beta-D-galactosyl-R <-> CMP + H+ + alpha-N-Acetylneuraminyl-2,8-alpha-N-acetylneuraminyl-2,3-beta-D- galactosyl-R  (cytosol)
   Genes: 1599__SBML_DOT'SBML_DOT__peg_._1971

223. S-Methyl-3-phospho-1-thio-D-glycerate phosphohydrolase (rxn03002_c), EC 3.1.3.14
   H2O + S-Methyl-3-phospho-1-thio-D-glycerate <-> Phosphate + H+ + S-Methyl-1-thio-D-glycerate  (cytosol)
   Genes: 1599__SBML_DOT'SBML_DOT__peg_._933

224. isohexadecanoyl-lipoteichoic acid synthesis (n=24), linked, glucose substituted (rxn10306_c), EC 2.4.1.52
   24 UDP-glucose + Isohexadecanoyllipoteichoic acid (n=24), linked, unsubstituted <-> 24 UDP + Isohexadecanoyllipoteichoic acid (n=24), linked, glucose substituted  (cytosol)
   Genes: 1599__SBML_DOT'SBML_DOT__peg_._957

225. Lysolecithin 2,3-acylmutase (rxn02391_c), EC 5.4.1.1
   3-Lysolecithin <-> 2-Lysolecithin  (cytosol)
   Genes: 1599__SBML_DOT'SBML_DOT__peg_._1247 or 1599__SBML_DOT'SBML_DOT__peg_._1406

226. isopentadecanoyl-phosphatidate cytidylyltransferase (rxn10223_c), EC 2.7.7.41
   CTP + 1,2-diisopentadecanoyl-sn-glycerol 3-phosphate <-> PPi + H+ + CDP-1,2-diisopentadecanoylglycerol  (cytosol)
   Genes: 1599__SBML_DOT'SBML_DOT__peg_._1559

227. Dihydrolipoamide:NAD+ oxidoreductase (rxn01241_c), EC 1.8.1.4
   NAD + Dihydrolipoamide <-> NADH + H+ + Lipoamide  (cytosol)
   Genes: 1599__SBML_DOT'SBML_DOT__peg_._401

228. 6-phospho-beta-D-glucosyl-(1->4)-D-glucose 6-phosphoglucohydrolase (rxn00608_c), EC 3.2.1.86
   H2O + cellobiose 6-phoshate -> D-Glucose + D-glucose-6-phosphate  (cytosol)
   Genes: (1599__SBML_DOT'SBML_DOT__peg_._1134 or 1599__SBML_DOT'SBML_DOT__peg_._224 or 1599__SBML_DOT'SBML_DOT__peg_._65 or 1599__SBML_DOT'SBML_DOT__peg_._66) or (1599__SBML_DOT'SBML_DOT__peg_._1134 or 1599__SBML_DOT'SBML_DOT__peg_._224 or 1599__SBML_DOT'SBML_DOT__peg_._65 or 1599__SBML_DOT'SBML_DOT__peg_._66)

229. 8-methyl-trans-non-2-enoyl-ACP:NAD+ oxidoreductase (A-specific) (rxn05447_c), EC 1.3.1.0
   NADH + H+ + 8-methyl-trans-non-2-enoyl-ACP -> NAD + 8-methyl-nonanoyl-ACP  (cytosol)
   Genes: 1599__SBML_DOT'SBML_DOT__peg_._1831

230. 8-methyl-nonanoyl-ACP:malonyl-[acyl-carrier-protein] C-acyltransferase (decarboxylating) (rxn05421_c), EC 2.3.1.0
   Malonyl-acyl-carrierprotein- + 8-methyl-nonanoyl-ACP -> CO2 + ACP + 10-methyl-3-oxo-undecanoyl-ACP  (cytosol)
   Genes: 1599__SBML_DOT'SBML_DOT__peg_._1837 and 1599__SBML_DOT'SBML_DOT__peg_._1841

231. Undecaprenyl-diphospho-N-acetylmuramoyl-(N-acetylglucosamine)- (rxn03409_c), EC 6.3.1.2
   ATP + NH3 + Undecaprenyl-diphospho-N-acetylmuramoyl--N-acetylglucosamine-L-ala-D-glu-meso-2-6-diaminopimeloyl-D-ala-D-ala -> ADP + Phosphate + H+ + Undecaprenyl-diphospho-N-acetylmuramoyl-(N-acetylglucosamine)-L-alanyl-D-glutaminyl-meso-2,6-diaminopimeloyl-D-alanyl-D-alanine  (cytosol)
   Genes: 1599__SBML_DOT'SBML_DOT__peg_._1370

232. adenylate kinase (Inorganic triphosphate) (rxn10052_c)
   AMP + Triphosphate <-> ADP + PPi  (cytosol)
   Genes: 1599__SBML_DOT'SBML_DOT__peg_._1651

233. rxn04133 (rxn04133_c)
   H2O + 5-Hydroxyisourate -> CO2 + H+ + Allantoin  (cytosol)

234. hydrogen peroxide reductase (thioredoxin) (rxn09296_c), EC 1.11.1.-
   H2O2 + trdrd -> 2 H2O + trdox  (cytosol)
   Genes: Thioredoxin

235. trans-Octodec-2-enoyl-ACP:NAD+ oxidoreductase (A-specific) (rxn05464_c), EC 1.3.1.0
   NADH + H+ + trans-Octodec-2-enoyl-ACP -> NAD + Octodecanoyl-ACP  (cytosol)
   Genes: 1599__SBML_DOT'SBML_DOT__peg_._1831

236. CDP-diacylglycerol synthetase (n-C14:0) (rxn08307_c), EC 2.7.7.41
   CTP + 1,2-ditetradecanoyl-sn-glycerol 3-phosphate <-> PPi + H+ + CDP-1,2-ditetradecanoylglycerol  (cytosol)
   Genes: 1599__SBML_DOT'SBML_DOT__peg_._1559

237. 2-dehydropantoate formaldehyde-lyase (3-methyl-2-oxobutanoate-forming) (rxn00905_c), EC 2.1.2.11, 4.1.2.12
   2-Dehydropantoate <-> Formaldehyde + 3-Methyl-2-oxobutanoate  (cytosol)
   Genes: 1599__SBML_DOT'SBML_DOT__peg_._1986

238. TECA4S (rxn10197_c)
   H2O + 30 UDP-glucose + 30 UDP-N-acetyl-D-galactosamine -> 30 UDP + 30 H+ + 30 UMP + tcam  (cytosol)

239. CDP-glycerol:poly(glycerophosphate) glycerophosphotransferase (rxn10192_c), EC 2.7.8.12
   45 CDPglycerol + N-Acetyl-beta-D-mannosaminyl-1,4-N-acetyl-D- glucosaminyldiphosphoundecaprenol -> 45 CMP + 45 H+ + Prenol-45n teichoic acid  (cytosol)

240. Poly(glycerol-phosphate) alpha-glucosyltransferase (rxn10193_c), EC 2.4.1.52
   45 UDP-glucose + Prenol-45n teichoic acid <-> 45 UDP + Prenol-45n teichoic acid-glucose substituted  (cytosol)
   Genes: 1599__SBML_DOT'SBML_DOT__peg_._957

241. D-alanine-poly(phosphoribitol) ligase (rxn10191_c), EC 6.1.1.13
   45 ATP + 45 D-Alanine + Prenol-45n teichoic acid -> 45 PPi + 45 AMP + 90 H+ + Prenol-45n teichoic acid-alanine substituted  (cytosol)
   Genes: 1599__SBML_DOT'SBML_DOT__peg_._1348 and 1599__SBML_DOT'SBML_DOT__peg_._1350 and 1599__SBML_DOT'SBML_DOT__peg_._1351

242. Lysophospholipase L2 (2-acylglycerophosphoethanolamine, n-C18:0) (rxn08843_c), EC 3.1.1.5
   H+ + Glycerophosphoethanolamine + ocdca -> H2O + 2-Acyl-sn-glycero-3-phosphoethanolamine (n-C18:0)  (cytosol)

243. Phospholipase A1 (phosphatidylethanolamine, n-C18:0) (periplasm) (rxn09135_c), EC 3.1.1.32
   H+ + ocdca + 2-Acyl-sn-glycero-3-phosphoethanolamine (n-C18:0) -> H2O + phosphatidylethanolamine dioctadecanoyl  (cytosol)

244. 2-octaprenylphenol hydroxylase (rxn12225_c)
   O2 + 2 2-Octaprenylphenol -> 2 2-Octaprenyl-6-hydroxyphenol  (cytosol)

245. Lysophospholipase L2 (2-acylglycerophosphoglycerol, n-C18:0) (rxn08850_c), EC 3.1.1.5
   H+ + ocdca + Glycerophosphoglycerol -> H2O + 2-Acyl-sn-glycero-3-phosphoglycerol octadecanoyl  (cytosol)

246. Phospholipase A1 (phosphatidylglycerol, n-C18:0) (periplasm) (rxn09142_c), EC 3.1.1.32
   H+ + ocdca + 2-Acyl-sn-glycero-3-phosphoglycerol octadecanoyl -> H2O + Phosphatidylglycerol dioctadecanoyl  (cytosol)

247. stearoyl-cardiolipin synthase (rxn10336_c)
   2 Phosphatidylglycerol dioctadecanoyl -> Glycerol + Stearoylcardiolipin (B. subtilis)  (cytosol)

248. Adenosine 3',5'-bisphosphate 3'-phosphohydrolase (rxn00137_c), EC 3.1.3.7
   H2O + Adenosine 3-5-bisphosphate -> Phosphate + AMP  (cytosol)

249. (S)-2-methylbutanoyl-CoA:oxygen 2,3-oxidoreductase (rxn02268_c), EC 1.3.99.2
   2 H2O + 2 Tiglyl-CoA -> O2 + 2 2-Methylbutyryl-CoA  (cytosol)

250. trans-hexaprenyltranstransferase (rxn03891_c), EC 2.5.1.-, 2.5.1.30
   Isopentenyldiphosphate + all-trans-Hexaprenyl diphosphate -> PPi + H+ + all-trans-Heptaprenyl diphosphate  (cytosol)

251. rxn12008 (rxn12008_c), EC 2.5.1.-
   Isopentenyldiphosphate + all-trans-Heptaprenyl diphosphate -> PPi + H+ + Farnesylfarnesylgeraniol  (cytosol)

252. 2-octaprenyl-6-methoxyphenol hydroxylase (rxn12224_c)
   O2 + 2-Octaprenyl-6-methoxyphenol -> H2O + 2-Octaprenyl-6-methoxy-1,4-benzoquinone  (cytosol)

253. biotin-carboxyl-carrier-protein:carbon-dioxide ligase (ADP-forming) (rxn06672_c), EC 6.3.4.14
   ATP + H2CO3 + Holo-[carboxylase] <-> ADP + Phosphate + H+ + Carboxybiotin-carboxyl-carrier protein  (cytosol)
   Genes: 1599__SBML_DOT'SBML_DOT__peg_._1743 and 1599__SBML_DOT'SBML_DOT__peg_._1834 and 1599__SBML_DOT'SBML_DOT__peg_._1836

254. Acetyl-CoA:carbon-dioxide ligase (ADP-forming) (rxn06673_c), EC 6.4.1.2
   Acetyl-CoA + Carboxybiotin-carboxyl-carrier protein -> Malonyl-CoA + Holo-[carboxylase]  (cytosol)
   Genes: 1599__SBML_DOT'SBML_DOT__peg_._1832 and 1599__SBML_DOT'SBML_DOT__peg_._1833

255. NADH dehydrogenase (menaquinone-8 & 0 protons) (rxn08971_c), EC 1.6.5.3
   NADH + H+ + Menaquinone 8 -> NAD + Menaquinol 8  (cytosol)
   Genes: 1599__SBML_DOT'SBML_DOT__peg_._9

256. L-Lactate dehydrogenase (menaquinone) (rxn08793_c), EC 1.1.2.3
   L-Lactate + Menaquinone 8 -> Pyruvate + Menaquinol 8  (cytosol)
   Genes: 1599__SBML_DOT'SBML_DOT__peg_._1150 or 1599__SBML_DOT'SBML_DOT__peg_._1470

257. S-adenosylmethione:2-demthylmenaquinone methyltransferase (menaquinone 7) (rxn13661_c)
   S-Adenosyl-homocysteine + H+ + Menaquinone 7 -> S-Adenosyl-L-methionine + 2dmmq7  (cytosol)

258. S-adenosylmethione:2-demethylmenaquinone methyltransferase (rxn10094_c)
   S-Adenosyl-L-methionine + 2-Demethylmenaquinone 8 -> S-Adenosyl-homocysteine + H+ + Menaquinone 8  (cytosol)

259. 1,4-dihydroxy-2-naphthoate octaprenyltransferase (rxn05267_c)
   NADH + CO2 + PPi + H+ + 2dmmq7 -> NAD + 1-4-Dihydroxy-2-naphthoate + all-trans-Heptaprenyl diphosphate  (cytosol)